# Glycolysis / Gluconeogenesis - Azotobacter vinelandii CA
KEGG pathway avl00010
Organism: Azotobacter vinelandii CA (Prokaryotes > Bacteria > other Gammaproteobacteria > Azotobacter)
Derived from the reference map by orthology, which does not show that the pathway is active here.
Class: Metabolism > Carbohydrate metabolism

Glycolysis (Embden-Meyerhof pathway), glucose => pyruvate (module M00001, complete in this genome):
1) alpha-D-Glucose => alpha-D-Glucose 6-phosphate. ATP + alpha-D-Glucose <=> ADP + alpha-D-Glucose 6-phosphate (R01786, EC 2.7.1.2). Catalysed by glucokinase: glk (AvCA_04130), glk2 (AvCA_15690).
2) alpha-D-Glucose 6-phosphate <=> D-Fructose 6-phosphate (R13199, EC 5.3.1.9). Catalysed by glucose-6-phosphate isomerase: pgi (AvCA_16630), pgi2 (AvCA_17650), pgi3 (AvCA_42740).
3) D-Fructose 6-phosphate => D-Fructose 1,6-bisphosphate. ATP + D-Fructose 6-phosphate <=> ADP + D-Fructose 1,6-bisphosphate (R00756, EC 2.7.1.11). Catalysed by 6-phosphofructokinase 2: pfkB (AvCA_23410).
4) D-Fructose 1,6-bisphosphate <=> Glycerone phosphate + D-Glyceraldehyde 3-phosphate (R01068, EC 4.1.2.13). Catalysed by fructose-bisphosphate aldolase, class II: fba (AvCA_05600).
5) Glycerone phosphate <=> D-Glyceraldehyde 3-phosphate. D-Glyceraldehyde 3-phosphate <=> Glycerone phosphate (R01015, EC 5.3.1.1). Catalysed by triosephosphate isomerase (TIM): tpiA-2 (AvCA_45770), tpiA-3 (AvCA_49910), tpiA-1 (AvCA_49960).
6) D-Glyceraldehyde 3-phosphate <=> 3-Phospho-D-glyceroyl phosphate. D-Glyceraldehyde 3-phosphate + Orthophosphate + NAD+ <=> 3-Phospho-D-glyceroyl phosphate + NADH + H+ (R01061, EC 1.2.1.12). Catalysed by glyceraldehyde 3-phosphate dehydrogenase (phosphorylating): gapB (AvCA_14580).
7) 3-Phospho-D-glyceroyl phosphate <=> 3-Phospho-D-glycerate. ATP + 3-Phospho-D-glycerate <=> ADP + 3-Phospho-D-glyceroyl phosphate (R01512, EC 2.7.2.3). Catalysed by phosphoglycerate kinase: pgk (AvCA_05590).
8) 3-Phospho-D-glycerate <=> 2-Phospho-D-glycerate. 2-Phospho-D-glycerate <=> 3-Phospho-D-glycerate (R01518, EC 5.4.2.12). Catalysed by 2,3-bisphosphoglycerate-independent phosphoglycerate mutase: pgm-1 (AvCA_04670), pgm-2 (AvCA_27440).
9) 2-Phospho-D-glycerate <=> Phosphoenolpyruvate. 2-Phospho-D-glycerate <=> Phosphoenolpyruvate + H2O (R00658, EC 4.2.1.11). Catalysed by enolase 1/2/3: eno-2 (AvCA_22210), eno-1 (AvCA_27220), eno (AvCA_38790), eno-3 (AvCA_43350), eno-4 (AvCA_45760), eno-5 (AvCA_49970).
10) Phosphoenolpyruvate => Pyruvate. ATP + Pyruvate <=> ADP + Phosphoenolpyruvate (R00200, EC 2.7.1.40). Catalysed by pyruvate kinase: pykA-2 (AvCA_22190), pykA-1 (AvCA_27240), pykA-6 (AvCA_38410), pykA-3 (AvCA_43370), pykA-5 (AvCA_49990), pykA-4 (AvCA_51360).

Gluconeogenesis, oxaloacetate => fructose-6P (module M00003, complete in this genome):
1) Oxaloacetate => Phosphoenolpyruvate. ATP + Oxaloacetate <=> ADP + Phosphoenolpyruvate + CO2 (R00341, EC 4.1.1.49). Catalysed by phosphoenolpyruvate carboxykinase (ATP): pckA (AvCA_05450).
2) Phosphoenolpyruvate <=> 2-Phospho-D-glycerate. Reaction R00658 (eno-2, eno-1, eno, eno-3, eno-4, eno-5), as in step 9 of module M00001.
3) 2-Phospho-D-glycerate <=> 3-Phospho-D-glycerate. Reaction R01518 (pgm-1, pgm-2), as in step 8 of module M00001.
4) 3-Phospho-D-glycerate <=> 3-Phospho-D-glyceroyl phosphate. Reaction R01512 (pgk), as in step 7 of module M00001.
5) 3-Phospho-D-glyceroyl phosphate <=> D-Glyceraldehyde 3-phosphate. Reaction R01061 (gapB), as in step 6 of module M00001.
6) D-Glyceraldehyde 3-phosphate <=> Glycerone phosphate. Reaction R01015 (tpiA-2, tpiA-3, tpiA-1), as in step 5 of module M00001.
7) Glycerone phosphate + D-Glyceraldehyde 3-phosphate <=> D-Fructose 1,6-bisphosphate. Reaction R01068 (fba), as in step 4 of module M00001.
8) D-Fructose 1,6-bisphosphate => D-Fructose 6-phosphate. D-Fructose 1,6-bisphosphate + H2O <=> D-Fructose 6-phosphate + Orthophosphate (R00762, EC 3.1.3.11). Catalysed by fructose-1,6-bisphosphatase I: fbp (AvCA_45640).

Pyruvate oxidation, pyruvate => acetyl-CoA (module M00307, complete in this genome):
1) Pyruvate + Thiamin diphosphate => 2-(alpha-Hydroxyethyl)thiamine diphosphate. Pyruvate + Thiamin diphosphate <=> 2-(alpha-Hydroxyethyl)thiamine diphosphate + CO2 (R00014, EC 1.2.4.1). Catalysed by pyruvate dehydrogenase E1 component subunit alpha: pdhA (AvCA_46170); pyruvate dehydrogenase E1 component subunit beta: pdhB (AvCA_46160); pyruvate dehydrogenase E1 component: aceE (AvCA_44900).
2) 2-(alpha-Hydroxyethyl)thiamine diphosphate + Enzyme N6-(lipoyl)lysine <=> [Dihydrolipoyllysine-residue acetyltransferase] S-acetyldihydrolipoyllysine + Thiamin diphosphate (R03270, EC 1.2.4.1). Catalysed by pyruvate dehydrogenase E1 component subunit alpha: pdhA; pyruvate dehydrogenase E1 component subunit beta: pdhB; pyruvate dehydrogenase E1 component: aceE.
3) [Dihydrolipoyllysine-residue acetyltransferase] S-acetyldihydrolipoyllysine <=> Acetyl-CoA + Enzyme N6-(dihydrolipoyl)lysine. Acetyl-CoA + Enzyme N6-(dihydrolipoyl)lysine <=> CoA + [Dihydrolipoyllysine-residue acetyltransferase] S-acetyldihydrolipoyllysine (R02569, EC 2.3.1.12). Catalysed by pyruvate dehydrogenase E2 component (dihydrolipoyllysine-residue acetyltransferase): acoC (AvCA_41750), aceF (AvCA_44910).
* Alternative to steps 1-3: Pyruvate => Acetyl-CoA. Pyruvate + CoA + NAD+ <=> Acetyl-CoA + CO2 + NADH + H+ (R00209, EC 1.2.1.104). Catalysed by pyruvate dehydrogenase E1 component subunit alpha: pdhA; pyruvate dehydrogenase E1 component subunit beta: pdhB; pyruvate dehydrogenase E1 component: aceE; dihydrolipoyl dehydrogenase: lpdA (AvCA_29750); pyruvate dehydrogenase E2 component (dihydrolipoyllysine-residue acetyltransferase): acoC, aceF.
4) Enzyme N6-(dihydrolipoyl)lysine <=> Enzyme N6-(lipoyl)lysine. Enzyme N6-(dihydrolipoyl)lysine + NAD+ <=> Enzyme N6-(lipoyl)lysine + NADH + H+ (R07618, EC 1.8.1.4). Catalysed by dihydrolipoyl dehydrogenase: lpdA.

Further reactions:
* alpha-D-Glucose <=> beta-D-Glucose (R01602, EC 5.1.3.3). Catalysed by aldose 1-epimerase: AvCA_51460.
* beta-D-Glucose => beta-D-Glucose 6-phosphate. ATP + beta-D-Glucose <=> ADP + beta-D-Glucose 6-phosphate (R01600, EC 2.7.1.2). Catalysed by glucokinase: glk, glk2.
* alpha-D-Glucose 6-phosphate <=> beta-D-Glucose 6-phosphate (R02739, EC 5.1.3.15, 5.3.1.9). Catalysed by glucose-6-phosphate 1-epimerase: AvCA_48620; glucose-6-phosphate isomerase: pgi, pgi2, pgi3.
* alpha-D-Glucose 6-phosphate <=> beta-D-Fructose 6-phosphate (R02740, EC 5.3.1.9). Catalysed by glucose-6-phosphate isomerase: pgi, pgi2, pgi3.
* D-Glyceraldehyde 3-phosphate => 3-Phospho-D-glycerate. D-Glyceraldehyde 3-phosphate + NADP+ + H2O <=> 3-Phospho-D-glycerate + NADPH + H+ (R01058, EC 1.2.1.9). Catalysed by glyceraldehyde-3-phosphate dehydrogenase (NADP+): AvCA_22040, AvCA_27210, AvCA_45780, AvCA_49950.
* Pyruvate <=> Phosphoenolpyruvate. ATP + Pyruvate + H2O <=> AMP + Phosphoenolpyruvate + Orthophosphate (R00199, EC 2.7.9.2). Catalysed by pyruvate, water dikinase: ppsA (AvCA_23280).
* Pyruvate <=> Phosphoenolpyruvate. ATP + Pyruvate + Orthophosphate <=> AMP + Phosphoenolpyruvate + Diphosphate (R00206, EC 2.7.9.1). Catalysed by pyruvate, orthophosphate dikinase: ppdK (AvCA_17850).
* Acetate => Acetyl-CoA. ATP + Acetate + CoA <=> AMP + Diphosphate + Acetyl-CoA (R00235, EC 6.2.1.1). Catalysed by acetyl-CoA synthetase: acsA1 (AvCA_34530), acsA2 (AvCA_42750).
* Acetaldehyde <=> Acetate. Acetaldehyde + NAD+ + H2O <=> Acetate + NADH + H+ (R00710, EC 1.2.1.3). Catalysed by aldehyde dehydrogenase (NAD+): AvCA_18440; alcohol / (R,R)-butanediol / aldehyde dehydrogenase: AvCA_07420.
* Acetaldehyde <=> Acetate. Acetaldehyde + NADP+ + H2O <=> Acetate + NADPH + H+ (R00711, EC 1.2.1.-). Catalysed by aldehyde dehydrogenase: aldA (AvCA_08000).
* Ethanol <=> Acetaldehyde. Ethanol + NADP+ <=> Acetaldehyde + NADPH + H+ (R00746, EC 1.1.1.2). Catalysed by alcohol dehydrogenase (NADP+): AvCA_32390, AvCA_35470.
* Ethanol <=> Acetaldehyde. Ethanol + NAD+ <=> Acetaldehyde + NADH + H+ (R00754, EC 1.1.1.1). Catalysed by S-(hydroxymethyl)glutathione dehydrogenase / alcohol dehydrogenase: AvCA_38750; alcohol dehydrogenase, propanol-preferring: AvCA_00880, AvCA_07960; alcohol dehydrogenase: AvCA_07980; alcohol / (R,R)-butanediol / aldehyde dehydrogenase: AvCA_07420.
* D-Glucose 1-phosphate <=> alpha-D-Glucose 6-phosphate (R00959, EC 5.4.2.2). Catalysed by phosphomannomutase / phosphoglucomutase: algC (AvCA_02910).
* Ethanol => Acetaldehyde. Ethanol + Ubiquinone <=> Acetaldehyde + Ubiquinol (R09479, EC 1.1.5.5). Catalysed by alcohol dehydrogenase (quinone), cytochrome c subunit: gadh2 (AvCA_00910).

Modules complete in this genome:
* Glycolysis, core module involving three-carbon compounds (M00002)
* Gluconeogenesis, oxaloacetate => fructose-6P (M00003)
* Glycolysis (Embden-Meyerhof pathway), glucose => pyruvate (M00001)
* Pyruvate oxidation, pyruvate => acetyl-CoA (M00307)
